AGORA2 Staphylococcus aureus subsp aureus 21305: Aminosugar metabolism
Organism: Staphylococcus aureus subsp aureus 21305
13 reactions and 16 genes.

1. N-Acetylneuraminate lyase, EC 4.1.3.3
   N-acetylneuraminate => N-acetyl-D-mannosamine + Pyruvate  (cytosol)
   Genes: SA21305_RS06570
   Rhea 23299; KEGG R01811; MetaNetX MNXR95296

2. N-Acetyl-D-Mannosamine Kinase, EC 2.7.1.60
   N-acetyl-D-mannosamine + ATP => N-acetyl-D-mannosamine 6-phosphate(2-) + ADP + H+  (cytosol)
   Genes: SA21305_RS06565
   Rhea 25256; KEGG R02705; MetaNetX MNXR95805

3. N-acetylmannosamine 6-phosphate epimerase, EC 5.1.3.9
   N-acetyl-D-mannosamine 6-phosphate(2-) <=> N-acetyl-D-glucosamine 6-phosphate(2-)  (cytosol)
   Genes: SA21305_RS06555
   MetaNetX MNXR81674

4. N-Acetylglucosamine-6-Phosphate Deacetylase, EC 3.5.1.25
   N-acetyl-D-glucosamine 6-phosphate(2-) + H2O => Acetate + D-Glucosamine 6-phosphate  (cytosol)
   Genes: SA21305_RS08625
   Rhea 22939; KEGG R02059; MetaNetX MNXR95528

5. Glucosamine-6-Phosphate Deaminase, EC 3.5.99.6
   D-Glucosamine 6-phosphate + H2O => D-Fructose 6-phosphate + Ammonium  (cytosol)
   Genes: SA21305_RS12370
   Rhea 12175; KEGG R00765; MetaNetX MNXR99905

6. Glutamine-Fructose-6-Phosphate Transaminase, EC 2.6.1.16
   D-Fructose 6-phosphate + L-glutamine => D-Glucosamine 6-phosphate + L-glutamate  (cytosol)
   Genes: 904759.3.446.peg
   MetaNetX MNXR100107

7. UDP-N-acetyl-D-glucosamine 2-epimerase (Hydrolysis), EC 3.2.1.183, 5.1.3.14, 5.1.3.7
   H2O + UDP-N-acetyl-alpha-D-glucosamine(2-) <=> N-acetyl-D-mannosamine + H+ + UDP  (cytosol)
   Genes: SA21305_RS05640 or SA21305_RS07365 or SA21305_RS07410
   KEGG R00414; MetaNetX MNXR105025

8. UDP-N-Acetylglucosamine Diphosphorylase, EC 2.7.7.23
   N-Acetyl-D-glucosamine 1-phosphate + H+ + UTP => Diphosphate + UDP-N-acetyl-alpha-D-glucosamine(2-)  (cytosol)
   Genes: 904759.3.2605_5_4.peg
   MetaNetX MNXR105033

9. UDP-N-acetylglucosamine 2-epimerase, EC 5.1.3.14
   UDP-N-acetyl-alpha-D-glucosamine(2-) <=> UDP-N-acetyl-D-mannosamine  (cytosol)
   Genes: SA21305_RS05640 or SA21305_RS07365 or SA21305_RS07410
   MetaNetX MNXR55976

10. beta-1,4-N-acetylmannosaminyltransferase, EC 2.4.1.187
   UDP-N-acetyl-D-mannosamine + Undecaprenyl diphospho N-acetyl-glucosamine <=> N-Acetyl-beta-D-mannosaminyl-1,4-N-acetyl-D- glucosaminyldiphosphoundecaprenol + H+ + UDP  (cytosol)
   Genes: SA21305_RS08955
   MetaNetX MNXR71097

11. UDP-N-acetyl-D-mannosamine oxidoreductase, EC 1.1.1.336
   H2O + 2 NAD+ + UDP-N-acetyl-D-mannosamine => 3 H+ + 2 NADH + UDP-N-acetyl-D-mannosaminouronate  (cytosol)
   Genes: SA21305_RS07370
   MetaNetX MNXR55975

12. UDP-N-Acetylglucosamine 4-Epimerase, EC 5.1.3.7
   UDP-N-acetyl-alpha-D-glucosamine(2-) <=> UDP-N-acetyl-D-galactosamine(2-)  (cytosol)
   Genes: SA21305_RS10970 or SA21305_RS07375
   MetaNetX MNXR55978

13. UDP-N-acetylglucosamine 1-carboxyvinyltransferase (EC 2.5.1.7)
   Phosphoenolpyruvate + UDP-N-acetyl-alpha-D-glucosamine(2-) <=> phosphate + UDP-N-acetyl-3-O-(1-carboxyvinyl)-D-glucosamine  (cytosol)
   Genes: SA21305_RS05705 or SA21305_RS05580
   MetaNetX MNXR55980